dTDP-L-daunosamine biosynthesis in Coprococcus eutactus ATCC 27759
Subsystem of Generated by homology with MetaCyc database (JunGeng/Microbiota-D3), a genome-scale metabolic model of Coprococcus eutactus ATCC 27759. It holds 3 reactions and 3 genes.

- alpha-D-glucopyranose 1-phosphate + H+ + dTTP → dTDP-alpha-D-glucose + diphosphate in the system. glucose-1-phosphate thymidylyltransferase;dTDP-glucose pyrophosphorylase (EC 2.7.7.24), encoded by rfbA [WP_004851648.1].
- dTDP-alpha-D-glucose → dTDP-4-dehydro-6-deoxy-alpha-D-glucopyranose + H2O in the system. dTDP-glucose 4,6-dehydratase;dTDP-D-glucose 4,6-dehydratase;dTDP-glucose-4,6-dehydratase (EC 4.2.1.46), encoded by rfbB [WP_004851646.1].
- dTDP-4-dehydro-6-deoxy-alpha-D-glucopyranose → dTDP-4-dehydro-beta-L-rhamnose in the system. dTDP-4-dehydro-6-deoxy-alpha-D-glucose 3,5-epimerase;dTDP-4-dehydrorhamnose 3,5-epimerase;dTDP-4-keto-6-deoxyglucose 3,5-epimerase;dTDP-4-dehydro-6-deoxy-glucose-3,5-epimerase;dTDP-alpha-L-rhamnose synthase (EC 5.1.3.13), encoded by rfbC [WP_004851642.1].

Genes: rfbA, rfbB, rfbC